One subsystem of Path2Models BMID000000142624, a genome-scale metabolic model of Corynebacterium callunae DSM 20147: 4 reactions and 3 genes.
The model assigns no subsystems; reactions are grouped by the KEGG pathway of their KEGG reaction, so a group may be only a fragment of its pathway. Arrows are two-way because the pipeline did not curate directions.

reaction | equation | compartment | EC | gene rule | PMID
ATP:(R)-glycerate 3-phosphotransferase | H(+) + 3-phospho-D-glycerate + ADP ⇌ D-glycerate + ATP | intracellular | 2.7.1.31 | H924_08755 | -
acyl-CoA:1-acyl-sn-glycerol-3-phosphate 2-O-acyltransferase | a 1,2-diacylglycerol-3-phosphate + CoA ⇌ 1-acyl-sn-glycerol 3-phosphate + acyl-CoA | intracellular | 2.3.1.51 | H924_09205 | -
ATP:glycerol 3-phosphotransferase | H(+) + sn-glycerol 3-phosphate(2-) + ADP ⇌ ATP + alditol | intracellular | 2.7.1.30 | H924_12170 | -
sn-glycerol-3-phosphate phosphohydrolase | H2O + sn-glycerol 3-phosphate(2-) ⇌ alditol + phosphate | intracellular | 3.1.3.21 | H924_12170 | -

Subsystem: Glycerolipid metabolism